Fructose and mannose metabolism in Lactiplantibacillus fabifermentans T30PCM01
Subsystem of Lactobacillus fabifermentans T30PCM01 (Tjmoutinho/Lactobacillus), a genome-scale metabolic model of Lactiplantibacillus fabifermentans T30PCM01. It holds 7 reactions and 7 genes.
The model file names no subsystems; reactions are grouped by the subsystem or pathway that their identifiers have in BiGG, VMH, KEGG or MetaCyc, so a group may be only a fragment of its pathway.

reaction | equation | compartment | EC | gene rule | PMID
rxn02262_c: ATP:6-deoxy-L-galactose 1-phosphotransferase | ATP + L-Fucose <=> ADP + H+ + L-Fucose 1-phosphate | cytosol | 2.7.1.52 | 1400520_._3_._peg_._1832 | -
rxn00627_c: ATP:D-fructose 1-phosphotransferase | ATP + D-Fructose <=> ADP + H+ + D-fructose-1-phosphate | cytosol | 2.7.1.3 | 1400520_._3_._peg_._784 | -
rxn01492_c: ATP:D-fructose-1-phosphate 6-phosphotransferase | ATP + D-fructose-1-phosphate <=> ADP + H+ + D-fructose-1,6-bisphosphate | cytosol | 2.7.1.56 | 1400520_._3_._peg_._1832 or 1400520_._3_._peg_._2944 | -
rxn01870_c: D-Fructose 1-phosphate D-glyceraldehyde-3-phosphate-lyase | D-fructose-1-phosphate <=> Glycerone-phosphate + D-Glyceraldehyde | cytosol | 4.1.2.13 | 1400520_._3_._peg_._349 | -
rxn01621_c: L-Rhamnulose-1-phosphate lactaldehyde-lyase | L-Rhamnulose 1-phosphate <=> Glycerone-phosphate + L-Lactaldehyde | cytosol | 4.1.2.19 | 1400520_._3_._peg_._2299 | -
rxn00780_c: ATP:D-glyceraldehyde 3-phosphotransferase | ATP + D-Glyceraldehyde <=> ADP + H+ + Glyceraldehyde3-phosphate | cytosol | 2.7.1.28 | 1400520_._3_._peg_._2763 | -
rxn01329_c: D-Mannose 6-phosphate 1,6-phosphomutase | D-mannose-6-phosphate <=> D-Mannose1-phosphate | cytosol | 5.4.2.8 | 1400520_._3_._peg_._639 | -